Cardiolipin Biosynthesis CL(10:0/i-20:0/i-20:0/i-22:0) (PW184028)

Organism: Homo sapiens
Category: Metabolic

Description
Cardiolipin (CL) is an important component of the inner mitochondrial membrane where it constitutes about 20% of the total lipid composition. It is essential for the optimal function of numerous enzymes that are involved in mitochondrial energy metabolism (Wikipedia). Cardiolipin biosynthesis occurs mainly in the mitochondria, but there also exists an alternative synthesis route for CDP-diacylglycerol that takes place in the endoplasmic reticulum. This second route may supplement this pathway. All membrane-localized enzymes are coloured dark green in the image. First, dihydroxyacetone phosphate (or glycerone phosphate) from glycolysis is used by the cytosolic enzyme glycerol-3-phosphate dehydrogenase [NAD(+)] to synthesize sn-glycerol 3-phosphate. Second, the mitochondrial outer membrane enzyme glycerol-3-phosphate acyltransferase esterifies an acyl-group to the sn-1 position of sn-glycerol 3-phosphate to form 1-acyl-sn-glycerol 3-phosphate (lysophosphatidic acid or LPA). Third, the enzyme 1-acyl-sn-glycerol-3-phosphate acyltransferase converts LPA into phosphatidic acid (PA or 1,2-diacyl-sn-glycerol 3-phosphate) by esterifying an acyl-group to the sn-2 position of the glycerol backbone. PA is then transferred to the inner mitochondrial membrane to continue cardiolipin synthesis. Fourth, magnesium-dependent phosphatidate cytidylyltransferase catalyzes the conversion of PA into CDP-diacylglycerol. Fifth, CDP-diacylglycerol--glycerol-3-phosphate 3-phosphatidyltransferase synthesizes phosphatidylglycerophosphate (PGP). Sixth, phosphatidylglycerophosphatase and protein-tyrosine phosphatase dephosphorylates PGP to form phosphatidylglycerol (PG). Last, cardiolipin synthase catalyzes the synthesis of cardiolipin by transferring a phosphatidyl group from a second CDP-diacylglycerol to PG. It requires a divalent metal cation cofactor.

Reactions among these elements
1. Dihydroxyacetone phosphate + NADH => Glycerol 3-phosphate + NAD; catalyst: Glycerol-3-phosphate dehydrogenase [NAD(+)], cytoplasmic (GPD1)
2. Decanoyl-CoA + Glycerol 3-phosphate => Coenzyme A + LysoPA(10:0/0:0); catalyst: Glycerol-3-phosphate acyltransferase (GPAM), glycerol-3-phosphate acyltransferase
3. LysoPA(10:0/0:0) + Isoeicosanoyl-CoA => Coenzyme A + PA(10:0/i-20:0); catalyst: 1-Acyl-sn-glycerol-3-phosphate acyltransferase epsilon

Proteins
Glycerol-3-phosphate dehydrogenase [NAD(+)], cytoplasmic (GPD1, P21695); 1-Acyl-sn-glycerol-3-phosphate acyltransferase epsilon (AGPAT5, Q9NUQ2); Phosphatidate cytidylyltransferase 2 (CDS2, O95674); CDP-diacylglycerol--glycerol-3-phosphate 3-phosphatidyltransferase, mitochondrial (PGS1, Q32NB8); Phosphatidylglycerophosphatase and protein-tyrosine phosphatase 1 (PTPMT1, Q8WUK0); Cardiolipin synthase (CRLS1, Q9UJA2); Glycerol-3-phosphate acyltransferase

Genes in the diagram
GPAM

Metabolites
CDP-DG(i-20:0/i-22:0); Coenzyme A; Cytidine monophosphate; Cytidine triphosphate; Decanoyl-CoA; Dihydroxyacetone phosphate; Glycerol 3-phosphate; Hydrogen Ion; Isoeicosanoyl-CoA; LysoPA(10:0/0:0); NAD; NADH; PA(10:0/i-20:0); PG(16:0/16:0); Phosphate; Pyrophosphate; Water

References
PMID 16678169, PMID 21173190, PMID 22409430, PMID 18238778, PMID 16460752